One subsystem of GCF_000203855.3_ASM20385v3_genomic (zimmmermann-kogadeeva-group/GEMsembler), a genome-scale metabolic model of an organism or community that the file does not name: 11 reactions and 9 genes.

reaction | equation | compartment | EC | gene rule | PMID
1-(5-phospho-D-ribosyl)-ATP:diphosphate phospho-alpha-D-ribosyl-transferase | ATP + PRPP => PPi + H+ + Phosphoribosyl-ATP | cytosol | 2.4.2.17 | NC_004567.2_2281220_2280621 | -
Phosphoribosyl-ATP pyrophosphohydrolase | H2O + Phosphoribosyl-ATP => PPi + 2 H+ + Phosphoribosyl-AMP | cytosol | 3.6.1.31 | NC_004567.2_2276093_2275776 | -
1-(5-phospho-D-ribosyl)-AMP 1,6-hydrolase | H2O + Phosphoribosyl-AMP <=> phosphoribosylformiminoaicar-phosphate | cytosol | 3.5.4.19 | - | -
N-(5'-Phospho-D-ribosylformimino)-5-amino-1- (5''-phospho-D-ribosyl)-4-imidazolecarboxamide ketol-isomerase | H+ + phosphoribosylformiminoaicar-phosphate <=> phosphoribulosylformimino-AICAR-phosphate | cytosol | 5.3.1.16 | NC_004567.2_2278025_2277321 | -
Imidazole-glycerol-3-phosphate synthase | 2 H+ + L-Glutamate + D-erythro-imidazol-glycerol-phosphate + AICAR <=> L-Glutamine + phosphoribulosylformimino-AICAR-phosphate | cytosol | 4.3.2.10 | NC_004567.2_2277315_2276560 and NC_004567.2_2278635_2278012 | -
L-Histidinol-phosphate phosphohydrolase | H2O + L-histidinol-phosphate => Phosphate + L-Histidinol | cytosol | 3.1.3.15 | NC_004567.2_2283672_2282851 | -
L-Histidinol:NAD+ oxidoreductase | H2O + 2 NAD + L-Histidinol => 3 H+ + 2 NADH + L-Histidine | cytosol | 1.1.1.23 | NC_004567.2_2280555_2279311 | -
L-Histidinol:NAD+ oxidoreductase | NAD + L-Histidinol <=> H+ + NADH + L-Histidinal | cytosol | 1.1.1.23 | NC_004567.2_2280555_2279311 | -
L-Histidinal:NAD+ oxidoreductase | H2O + NAD + L-Histidinal => 2 H+ + NADH + L-Histidine | cytosol | 1.1.1.23 | NC_004567.2_2280555_2279311 | -
5-Amino-2-oxopentanoate:2-oxoglutarate aminotransferase | 2-Oxoglutarate + L-histidinol-phosphate <=> L-Glutamate + imidazole acetol-phosphate | cytosol | 2.6.1.9 | NC_004567.2_2275764_2274676 | -
D-erythro-1-(Imidazol-4-yl)glycerol 3-phosphate hydro-lyase | D-erythro-imidazol-glycerol-phosphate => H2O + imidazole acetol-phosphate | cytosol | 4.2.1.19 | NC_004567.2_2279220_2278639 | -

Subsystem: L-histidine biosynthesis